Xenobiotics metabolism in Salmonella enterica subsp enterica serovar Agona str 71 E 05
Subsystem of AGORA2 Salmonella enterica subsp enterica serovar Agona str 71 E 05, a genome-scale metabolic model of Salmonella enterica subsp enterica serovar Agona str 71 E 05, version 2.01. It holds 45 reactions and 41 genes.

1. alcophosphamide:NAD+ oxidoreductase (APOR)
   Aldophosphamide + proton + Nicotinamide adenine dinucleotide - reduced <=> Alcophosphamide + Nicotinamide adenine dinucleotide  (cytosol)
   Genes: WP_000864936.1 or SA71_RS21175 or WP_000152567.1 or SA71_RS13415 or SA71_RS12440

2. 2-carboxybenzaldehyde dehydrogenase (CBZALDDH)
   Water + Nicotinamide adenine dinucleotide + o-Formylbenzoic acid <=> 2 proton + Nicotinamide adenine dinucleotide - reduced + Phthalate  (cytosol)
   Genes: WP_000799940.1 or WP_001289141.1 or SA71_RS08545

3. 2-Hydroxy-6-oxo-6-(2-carboxyphenyl)-hexa-2,4-dienoate hydrolase (HOHDNTH)
   2-Hydroxy-6-oxo-6-(2-carboxyphenyl)-hexa-2,4-dienoate + Water <=> proton + 2-Oxopent-4-enoate + Phthalate  (cytosol)
   Genes: WP_001098923.1 or SA71_RS16665

4. 2-Hydroxy-6-oxo-(2-aminophenyl)-hexa-2,4-dienoate benzoylhydrolase (HOAPHDBH)
   2-Hydroxy-6-oxo-(2-aminophenyl)-hexa-2,4-dienoate + Water <=> anthranilate + proton + 2-Oxopent-4-enoate  (cytosol)
   Genes: SA71_RS16665 or WP_001098923.1

5. 2-Hydroxy-6-oxo-octa-2,4-dienoate acylhydrolase (HOODAH)
   2-Hydroxy-6-oxo-octa-2,4-dienoate + Water <=> proton + 2-Oxopent-4-enoate + Propionate  (cytosol)
   Genes: WP_001098923.1 or SA71_RS16665

6. Cyclohexylamine:oxygen oxidoreductase (deaminating) (CHAOR)
   Cyclohexylamine + Water + O2 => Cyclohexanone + Hydrogen peroxide + Ammonium  (cytosol)
   Genes: WP_000989185.1 or SA71_RS14650

7. cyclohexane-1,2-dione acylhydrolase (decyclizing) (CHDAH)
   6-Oxohexanoate + proton <=> Cyclohexan-1,2-dione + Water  (cytosol)
   Genes: SA71_RS17475

8. Cyanohydrin benzaldehyde-lyase (CHNZALDL)
   Cyanohydrin <=> hydrogen cyanide + Ketone  (cytosol)
   Genes: WP_001186148.1

9. cis-2-Chloro-4-carboxymethylenebut-2-en-1,4-olide cis-trans-isomerase (CLCMBCT)
   cis-2-Chlorodienelactone <=> trans-2-Chlorodienelactone  (cytosol)
   Genes: SA71_RS17470

10. cis-3-Chloro-2-propene-1-ol:NAD+ oxidoreductase (CLPOR)
   cis-3-Chloro-2-propene-1-ol + Nicotinamide adenine dinucleotide <=> cis-3-Chloroallyl aldehyde + proton + Nicotinamide adenine dinucleotide - reduced  (cytosol)
   Genes: SA71_RS12440 or SA71_RS13415 or WP_000864936.1 or SA71_RS21175 or WP_000152567.1

11. Cephalosporin-C acetylhdrolase (CSPRNAH)
   Cephalosporin C + Water <=> Acetate + Deacetylcephalosporin C + proton  (cytosol)
   Genes: WP_000213959.1

12. 2,2-Dialkylglycine carboxylyase(amino-transferring) (DAGCL)
   2,2-Dialkylglycine + 2 proton + Pyruvate <=> L-alanine + Carbon dioxide + Dialkyl ketone  (cytosol)
   Genes: WP_000780210.1

13. Malonyl-CoA:3,4-dichloroaniline N-malonyltransferase (DCAMT)
   3,4-Dichloroaniline + Malonyl-CoA <=> N-(3,4-Dichlorophenyl)-malonamate + Coenzyme A  (cytosol)
   Genes: WP_000200329.1 or SA71_RS13330

14. Dichloromethane chloride-lyase (chloride-hydrolysing) (DCMTHCL)
   Dichloromethane + Water <=> 2 Hydrochloric Acid + formaldehyde  (cytosol)
   Genes: WP_000281716.1 or SA71_RS19145 or SA71_RS09470

15. formaldehyde:NAD+ oxidoreductase (mycothiol-formylating) (FALDOR)
   formaldehyde + Mycothiol + Nicotinamide adenine dinucleotide <=> proton + Nicotinamide adenine dinucleotide - reduced + S-Formylmycothiol  (cytosol)
   Genes: WP_000799940.1 or WP_001289141.1 or SA71_RS08545

16. 5,6-dihydro-5-fluorouracil amidohydrolase (DHFUAH)
   5,6-Dihydro-5-fluorouracil + Water <=> alpha-Fluoro-beta-ureidopropionic acid + proton  (cytosol)
   Genes: SA71_RS14090

17. 5-deoxy-5-fluorocytidine aminohydrolase (DOFCAH)
   5-Deoxy-5-fluorocytidine + Water + proton <=> 5-Deoxy-5-fluorouridine + Ammonium  (cytosol)
   Genes: SA71_RS04475

18. N-Formimino-L-aspartate iminohydrolase (FASPIH)
   Water + N-Formimino-L-aspartate <=> N-Formyl-L-aspartate + Ammonium  (cytosol)
   Genes: SA71_RS04400

19. ATP:5-fluorodeoxyuridine 5-phosphotransferase (FDOUPT)
   5-Fluorodeoxyuridine + ATP <=> 5-Fluorodeoxyuridine monophosphate + ADP  (cytosol)
   Genes: WP_001173659.1

20. fluoroacetaldehyde:L-threonine aldehydetransferase (FLAALDAT)
   Fluoroacetaldehyde + L-threonine <=> 4-Fluoro-L-threonine + Acetaldehyde  (cytosol)
   Genes: WP_000588965.1

21. ATP:5-fluorouridine 5-phosphotransferase (FUDNPT)
   5-Fluorouridine + ATP <=> 5-Fluorouridine monophosphate + ADP  (cytosol)
   Genes: SA71_RS01155 or WP_010835173.1

22. 5-fluorouridine monophosphate:diphosphate phospho-alpha-D-ribosyl-transferase (FUMNPRT)
   5-Fluorouracil + proton + 5-Phospho-alpha-D-ribose 1-diphosphate <=> 5-Fluorouridine monophosphate + Diphosphate  (cytosol)
   Genes: WP_000334205.1 or SA71_RS02580

23. ATP:guanidinoethyyl-methyl-phosphate phosphotransferase (GEMPPT)
   ATP + Guanidinoethyl methyl phosphate <=> ADP + proton + N-Phosphoguanidinoethyl methyl phosphate  (cytosol)
   Genes: SA71_RS14215 or WP_000529555.1

24. Trichloroethanol:NAD+ Oxidoreductase (HMR_7038), EC 1.1.1.1
   Chloral Hydrate + proton + Nicotinamide adenine dinucleotide - reduced => Trichloroethanol + Water + Nicotinamide adenine dinucleotide  (cytosol)
   Genes: SA71_RS12440 or SA71_RS13415 or WP_000864936.1 or WP_000152567.1 or SA71_RS21175
   KEGG R07105

25. 4-Hydroxymethylsalicylaldehyde: NAD+ Oxidoreductase (HMSALDOR)
   2-Hydroxy-4-hydroxymethyl-benzaldehyde + Water + Nicotinamide adenine dinucleotide <=> 4-Hydroxymethylsalicylate + 2 proton + Nicotinamide adenine dinucleotide - reduced  (cytosol)
   Genes: SA71_RS08545 or WP_000799940.1 or WP_001289141.1

26. 1-Hydroxy-2-naphthaldehyde: NAD+ Oxidoreductase (HNALDOR)
   1-Hydroxy-2-naphthaldehyde + Water + Nicotinamide adenine dinucleotide <=> 1-Hydroxy-2-naphthoate + 2 proton + Nicotinamide adenine dinucleotide - reduced  (cytosol)
   Genes: SA71_RS08545 or WP_000799940.1 or WP_001289141.1

27. 2-hydroxy-6-oxocyclohexane-1-carbonyl-CoA hydrolase (decyclizing) (HOCHCCOAH)
   6-Oxo-2-hydroxycyclohexane-1-carboxyl-CoA + Water <=> 3-Hydroxypimelyl-CoA + proton  (cytosol)
   Genes: WP_000425488.1 or SA71_RS17560

28. 6-oxocyclohex-1-ene-1-carbonyl-CoA hydrolase (decyclizing) (OCHCCOAH)
   6-Ketoxycyclohex-1-ene-1-carboxyl-CoA + 2 Water <=> 3-Hydroxypimelyl-CoA + proton  (cytosol)
   Genes: SA71_RS16665 or WP_001098923.1

29. 4-hydroxy-5-phenyltetrahydro-1,3-oxazin-2-one:NAD+ oxidoreductase (HPTHOOR)
   4-Hydroxy-5-phenyltetrahydro-1,3-oxazin-2-one + Nicotinamide adenine dinucleotide <=> 5-Phenyl-1,3-oxazinane-2,4-dione + proton + Nicotinamide adenine dinucleotide - reduced  (cytosol)
   Genes: SA71_RS12440 or WP_000864936.1 or WP_000152567.1 or SA71_RS21175 or SA71_RS13415

30. 3-Isopropylbut-3-enoyl-CoA thioesterase (IPBET)
   3-Isopropylbut-3-enoyl-CoA + Water <=> 3-Isopropylbut-3-enoic acid + Coenzyme A + 2 proton  (cytosol)
   Genes: SA71_RS17560 or WP_000425488.1

31. 4-Isopropenyl-2-oxy-cyclohexanecarboxyl-CoA Hydrolase (IPOCHCCOAH)
   4-Isopropenyl-2-ketocyclohexane-1-carboxyl-CoA + Water <=> 3-Isopropenylpimelyl-CoA + proton  (cytosol)
   Genes: WP_001098923.1 or SA71_RS16665

32. 2-Ketocyclohexane-1-carboxyl-CoA Hydrolase (KCHCCOAH)
   2-Oxocyclohexane-1-carbonyl-CoA + Water <=> 2 proton + Pimeloyl-CoA  (cytosol)
   Genes: SA71_RS17560 or WP_000425488.1

33. ATP:5-methyldeoxycytidine-5-phosphate phosphotransferase (MDOCPPT)
   ATP + Deoxy-5-methylcytidylate <=> 5-Methyldeoxycytidine diphosphate + ADP  (cytosol)
   Genes: WP_000224567.1

34. 3-Methylsalicylaldehyde: NAD+ Oxidoreductase (MSALDOR)
   Water + 2-Hydroxy-3-methylbenzaldehyde + Nicotinamide adenine dinucleotide <=> 3-Methylsalicylate + 2 proton + Nicotinamide adenine dinucleotide - reduced  (cytosol)
   Genes: WP_001289141.1 or WP_000799940.1 or SA71_RS08545

35. 1-Naphthaldehyde: NAD+ Oxidoreductase (NPTHALDOR)
   1-Naphthaldehyde + Water + Nicotinamide adenine dinucleotide <=> alpha-Naphthoic acid + 2 proton + Nicotinamide adenine dinucleotide - reduced  (cytosol)
   Genes: SA71_RS08545 or WP_000799940.1 or WP_001289141.1

36. 2-Naphthaldehyde: NAD+ Oxidoreductase (NPTHLTOR)
   2-Naphthaldehyde + Water + Nicotinamide adenine dinucleotide <=> beta-Naphthoic acid + 2 proton + Nicotinamide adenine dinucleotide - reduced  (cytosol)
   Genes: SA71_RS08545 or WP_001289141.1 or WP_000799940.1

37. 6-Oxo-2-hydroxy-7-(4-chlorophenyl)-3,8,8-trichloroocta-2E,4E,7E-trienoate hydrolase (OHTCOTH)
   6-Oxo-2-hydroxy-7-(4-chlorophenyl)-3,8,8-trichloroocta-2E,4E,7E- trienoate + Water <=> 2-(4-Chlorophenyl)-3,3-dichloropropenoate + proton + 2-Hydroxy-3-chloropenta-2,4-dienoate  (cytosol)
   Genes: WP_001098923.1 or SA71_RS16665

38. Penicillin hydrolase (PCNH)
   Water + Penicillin <=> proton + Penicilloic acid  (cytosol)
   Genes: SA71_RS14090

39. Penicillin G Hydrolase (PNCLNH)
   Water + Penicillin G => Benzylpenicilloic acid + proton  (cytosol)
   Genes: SA71_RS14090

40. Paraoxon Hydrolase (POXNH)
   Water + Paraoxon <=> 4-nitrophenolate + Diethylphosphoric acid + proton  (cytosol)
   Genes: SA71_RS03930 or WP_001079739.1

41. Parathion Hydrolase (PTHNH)
   Water + Parathion <=> 4-nitrophenolate + Diethylthiophosphoric acid + proton  (cytosol)
   Genes: SA71_RS03930 or WP_001079739.1

42. 2-phenyl-1,3-propanediol monocarbamate:NAD+ oxidoreductase (PPDMCOR)
   2-Phenyl-1,3-propanediol monocarbamate + Nicotinamide adenine dinucleotide <=> 3-Carbamoyl-2-phenylpropionaldehyde + proton + Nicotinamide adenine dinucleotide - reduced  (cytosol)
   Genes: SA71_RS12440 or WP_000864936.1 or WP_000152567.1 or SA71_RS21175 or SA71_RS13415

43. trans-3-Chloro-2-propene-1-ol:NAD+ oxidoreductase (TCLPOR)
   Nicotinamide adenine dinucleotide + trans-3-Chloro-2-propene-1-ol <=> proton + Nicotinamide adenine dinucleotide - reduced + trans-3-Chloroallyl aldehyde  (cytosol)
   Genes: SA71_RS12440 or WP_000864936.1 or WP_000152567.1 or SA71_RS21175 or SA71_RS13415

44. 6-thioinosine 5-monophosphate:NAD+ oxidoreductase (TIMNPOR)
   6-Thioinosine 5-monophosphate + Water + Nicotinamide adenine dinucleotide <=> 6-Thioxanthine 5-monophosphate + proton + Nicotinamide adenine dinucleotide - reduced  (cytosol)
   Genes: WP_000944174.1

45. ATP:viomycin O-phosphotransferase (VMCNPT)
   ATP + Viomycin <=> ADP + proton + O-Phosphoviomycin  (cytosol)
   Genes: WP_000002900.1 or SA71_RS11450

Genes: WP_000864936.1, SA71_RS21175, WP_000152567.1, SA71_RS13415, SA71_RS12440, WP_000799940.1, WP_001289141.1, SA71_RS08545, WP_000989185.1, SA71_RS14650, SA71_RS17475, WP_001186148.1, SA71_RS17470, WP_000213959.1, WP_000780210.1, WP_000200329.1, SA71_RS13330, WP_000281716.1, SA71_RS19145, SA71_RS09470, SA71_RS14090, SA71_RS04475, SA71_RS04400, WP_001173659.1, WP_000588965.1, SA71_RS01155, WP_010835173.1, WP_000334205.1, SA71_RS02580, SA71_RS14215, WP_000529555.1, SA71_RS16665, WP_001098923.1, WP_000425488.1, SA71_RS17560, WP_000224567.1, SA71_RS03930, WP_001079739.1, WP_000944174.1, WP_000002900.1, SA71_RS11450